Core_model_1_0_0_alpha (Subasree514/Flux_Simulations): Phosphatidylglycerol Biosynthesis
Organism: an organism or community that the file does not name
6 reactions.

- H+ + CTP + L-PHOSPHATIDATE => PPi + CDPDIACYLGLYCEROL in the mitochondrion. CDPDIGLYSYN-RXN:phosphatidate cytidylyltransferase (EC 2.7.7.41), no gene assigned.
- CDPDIACYLGLYCEROL + GLYCEROL-3P => H+ + CMP + L-1-PHOSPHATIDYL-GLYCEROL-P in the mitochondrion. PHOSPHAGLYPSYN-RXN:Phosphatidylglycerol phosphate synthase (EC 2.7.8.5), no gene assigned.
- L-1-PHOSPHATIDYL-GLYCEROL-P + H2O => L-1-PHOSPHATIDYL-GLYCEROL + Pi in the mitochondrion. PGPPHOSPHA-RXN:Phosphatidylglycerophosphate phosphatase (EC 3.1.3.27), no gene assigned.
- H+ + L-PHOSPHATIDATE + CTP => PPi + CDPDIACYLGLYCEROL in the plastid. CDPDIGLYSYN-RXN:phosphatidate cytidylyltransferase (EC 2.7.7.41), no gene assigned.
- GLYCEROL-3P + CDPDIACYLGLYCEROL => CMP + H+ + L-1-PHOSPHATIDYL-GLYCEROL-P in the plastid. PHOSPHAGLYPSYN-RXN:Phosphatidylglycerol phosphate synthase (EC 2.7.8.5), no gene assigned.
- H2O + L-1-PHOSPHATIDYL-GLYCEROL-P + H+ => L-1-PHOSPHATIDYL-GLYCEROL + Pi in the plastid. PGPPHOSPHA-RXN:Phosphatidylglycerophosphate phosphatase (EC 3.1.3.27), no gene assigned.